Lactobacillus agilis strain UMNLA6 (Tjmoutinho/Lactobacillus): Pantothenate and CoA biosynthesis
Organism: Ligilactobacillus agilis
11 reactions and 6 genes.
The model file names no subsystems; reactions are grouped by the subsystem or pathway that their identifiers have in BiGG, VMH, KEGG or MetaCyc, so a group may be only a fragment of its pathway.

1. ATP:pantothenate 4'-phosphotransferase (rxn12510_c), EC 2.7.1.33
   ATP + PAN <=> ADP + H+ + 4-phosphopantothenate  (cytosol)
   Genes: 1601_._7_._peg_._812 or 1601_._7_._peg_._812

2. (R)-4'-Phosphopantothenate:L-cysteine ligase (rxn09177_c), EC 6.3.2.5
   CTP + L-Cysteine + 4-phosphopantothenate => PPi + CMP + 2 H+ + (R)-4'-Phosphopantothenoyl-L-cysteine  (cytosol)
   Genes: 1601_._7_._peg_._1364

3. ATP:pantothenate 4'-phosphotransferase (rxn03047_c), EC 2.7.1.33
   ATP + N-Pantothenoylcysteine <=> ADP + H+ + (R)-4'-Phosphopantothenoyl-L-cysteine  (cytosol)
   Genes: 1601_._7_._peg_._812

4. N-[(R)-4'-Phosphopantothenoyl]-L-cysteine carboxy-lyase (rxn02341_c), EC 4.1.1.36
   H+ + (R)-4'-Phosphopantothenoyl-L-cysteine => CO2 + Phosphopantetheine  (cytosol)
   Genes: 1601_._7_._peg_._1364 and 1601_._7_._peg_._1364

5. ATP:pantetheine-4'-phosphate adenylyltransferase (rxn02175_c), EC 2.7.7.3
   ATP + Phosphopantetheine <=> PPi + Dephospho-CoA  (cytosol)
   Genes: 1601_._7_._peg_._2121

6. ATP:dephospho-CoA 3'-phosphotransferase (rxn00100_c), EC 2.7.1.24
   ATP + Dephospho-CoA => ADP + CoA + H+  (cytosol)
   Genes: 1601_._7_._peg_._1911

7. ATP:pantothenate 4'-phosphotransferase (rxn02128_c), EC 2.7.1.33, 2.7.1.34
   ATP + Pantetheine <=> ADP + H+ + Phosphopantetheine  (cytosol)
   Genes: 1601_._7_._peg_._812

8. (R)-4'-Phosphopantothenate:L-cysteine ligase (rxn12512_c), EC 6.3.2.5, 6.3.2.51
   ATP + L-Cysteine + 4-phosphopantothenate => PPi + AMP + 2 H+ + (R)-4'-Phosphopantothenoyl-L-cysteine  (cytosol)
   Genes: 1601_._7_._peg_._1364

9. (R)-Pantoate:NADP+ 2-oxidoreductase (rxn01790_c), EC 1.1.1.169
   NADP + Pantoate <=> NADPH + H+ + 2-Dehydropantoate  (cytosol)
   Genes: 1601_._7_._peg_._1222 or 1601_._7_._peg_._1222

10. 5,10-Methylenetetrahydrofolate:3-methyl-2-oxobutanoate hydroxymethyltransferase (rxn00912_c), EC 2.1.2.11
   H2O + 3-Methyl-2-oxobutanoate + 5-10-Methylenetetrahydrofolate <=> Tetrahydrofolate + 2-Dehydropantoate  (cytosol)
   Genes: 1601_._7_._peg_._1281

11. CoA:apo-[acyl-carrier-protein] pantetheinephosphotransferase (rxn06023_c), EC 2.7.8.-, 2.7.8.7
   CoA + apo-ACP => Adenosine 3-5-bisphosphate + ACP  (cytosol)

Genes: 1601_._7_._peg_._1364, 1601_._7_._peg_._1911, 1601_._7_._peg_._2121, 1601_._7_._peg_._812, 1601_._7_._peg_._1222, 1601_._7_._peg_._1281